One subsystem of reduced_model_S13 (LewisLabUCSD/iCHO3K), a genome-scale metabolic model of an organism or community that the file does not name: 3 reactions and 2 genes.

1. hydrogen-peroxide:hydrogen-peroxide oxidoreductase EC:1.11.1.6, EC 1.11.1.21
   2 hydrogen peroxide => 2 h2o + o2  (cytosol)
   Genes: Cat

2. catalase, EC 1.11.1.21, 1.11.1.6
   2 hydrogen peroxide => 2 h2o + o2  (mitochondrion)
   Genes: Cat

3. superoxide dismutase, EC 1.15.1.1
   2 H+ + 2 superoxide anion => o2 + hydrogen peroxide  (mitochondrion)
   Genes: Sod2

Subsystem: ROS DETOXIFICATION